One subsystem of AGORA2 Lachnospira multipara LB2003, a genome-scale metabolic model of Lachnospira multipara LB2003, version 2.01: 45 reactions and 18 genes.
Reactions are grouped by the subsystem they have in other AGORA2 strains.

1. CDP-glycerol polyglycerophosphate glycerophosphotransferase
   N-Acetyl-beta-D-mannosaminyl-1,4-N-acetyl-D- glucosaminyldiphosphoundecaprenol + 45 CDPglycerol ⇌ 45 CMP + 45 H+ + Prenol-45n teichoic acid  (cytoplasm)
   MetaNetX MNXR28650

2. D-alanine-polyphosphoribitol ligase
   45 D-alanine + 45 ATP + Prenol-45n teichoic acid → 45 AMP + 45 H2O + 45 Diphosphate + Prenol-45n teichoic acid-alanine substituted  (cytoplasm)
   MetaNetX MNXR28649

3. Teichoic acid D-alanine substituted export
   Peptidoglycan polymer (n-1 subunits) + Prenol-45n teichoic acid-alanine substituted ⇌ glycerol teichoic acid (n=45), linked, D-ala substituted + Undecaprenyl phosphate  (cytoplasm)
   Genes: (T537_RS0110970 or T537_RS0105155) and unknown gene
   MetaNetX MNXR28654

4. UDP-N-acetylglucosamine:undecaprenylphosphate N-acetylglucosamine -1-phosphate transferase, EC 2.7.8.33
   UDP-N-acetyl-alpha-D-glucosamine(2-) + Undecaprenyl phosphate → UMP + Undecaprenyl diphospho N-acetyl-glucosamine  (cytoplasm)
   MetaNetX MNXR81467

5. Minor teichoic acid synthesis (n=30)
   H2O + 30 UDP-N-acetyl-D-galactosamine(2-) + 30 UDPglucose ⇌ minor teichoic acid (acetylgalactosamine glucose phosphate, n=30) + 30 UDP + 30 UMP  (cytoplasm)
   MetaNetX MNXR84311

6. phospho-N-acetylmuramoyl-pentapeptide-transferase (gamma-glutamate), EC 2.7.8.13
   UDP-N-acetylmuramoyl-L-alanyl-gamma-D-glutamyl-L-lysyl-D-alanyl-D-alanine + Undecaprenyl phosphate → Undecaprenyl-diphospho-N-acetylmuramoyl-L-alanyl-gamma-D-glutamyl-L-lysyl-D-alanyl-D-alanine + UMP  (cytoplasm)
   Genes: T537_RS0104475
   MetaNetX MNXR55822

7. UDP-N-acetylglucosamine-N-acetylmuramyl-(pentapeptide)pyrophosphoryl-undecaprenol N-acetylglucosamine transferase, EC 2.4.1.227
   Undecaprenyl-diphospho-N-acetylmuramoyl-L-alanyl-gamma-D-glutamyl-L-lysyl-D-alanyl-D-alanine + UDP-N-acetyl-alpha-D-glucosamine(2-) → H+ + Undecaprenyl-diphospho-N-acetylmuramoyl-(N-acetylglucosamine)-L-alanyl-gamma-D-glutamyl-L-lysyl-D-alanyl-D-alanine + UDP  (cytoplasm)
   Genes: T537_RS0105435
   MetaNetX MNXR55984

8. glutamine synthetase (uaaGgla), EC 6.3.1.2
   ATP + Ammonium + Undecaprenyl-diphospho-N-acetylmuramoyl-(N-acetylglucosamine)-L-alanyl-gamma-D-glutamyl-L-lysyl-D-alanyl-D-alanine → ADP + H+ + phosphate + Undecaprenyl-diphospho-N-acetylmuramoyl-(N-acetylglucosamine)-L-alanyl-D-isoglutaminyl-L-lysyl-D-alanyl-D-alanine  (cytoplasm)
   Genes: T537_RS0108285
   MetaNetX MNXR83020

9. phospho-N-acetylmuramoyl-pentapeptide-transferase (meso-2,6-diaminopimelate), EC 2.7.8.13
   Undecaprenyl phosphate + UDP-N-acetylmuramoyl-L-alanyl-D-glutamyl-meso-2,6-diaminopimeloyl-D-alanyl-D-alanine → Undecaprenyl-diphospho-N-acetylmuramoyl-L-alanyl-D-glutamyl-meso-2,6-diaminopimeloyl-D-alanyl-D-alanine + UMP  (cytoplasm)
   Genes: T537_RS0104475
   MetaNetX MNXR4101

10. UDP-N-acetylglucosamine-N-acetylmuramyl-(pentapeptide)pyrophosphoryl-undecaprenol N-acetylglucosamine transferase, EC 2.4.1.227
   UDP-N-acetyl-alpha-D-glucosamine(2-) + Undecaprenyl-diphospho-N-acetylmuramoyl-L-alanyl-D-glutamyl-meso-2,6-diaminopimeloyl-D-alanyl-D-alanine → H+ + Undecaprenyl-diphospho-N-acetylmuramoyl-(N-acetylglucosamine)-L-ala-D-glu-meso-2,6-diaminopimeloyl-D-ala-D-ala + UDP  (cytoplasm)
   Genes: T537_RS0105435
   MetaNetX MNXR55985

11. glutamine synthetase (uaagmda), EC 6.3.1.2
   ATP + Ammonium + Undecaprenyl-diphospho-N-acetylmuramoyl-(N-acetylglucosamine)-L-ala-D-glu-meso-2,6-diaminopimeloyl-D-ala-D-ala → ADP + H+ + phosphate + Undecaprenyl-diphospho-N-acetylmuramoyl-(N-acetylglucosamine)-L-alanyl-D-glutaminyl-meso-2,6-diaminopimeloyl-D-alanyl-D-alanine  (cytoplasm)
   Genes: T537_RS0108285
   MetaNetX MNXR83021

12. Peptidoglycan subunit synthesis
   Peptidoglycan polymer (n-1 subunits) + H+ + Undecaprenyl-diphospho-N-acetylmuramoyl-(N-acetylglucosamine)-L-ala-D-glu-meso-2,6-diaminopimeloyl-D-ala-D-ala → Peptidoglycan polymer (n subunits) + CO2 + Undecaprenyl diphosphate  (cytoplasm)
   Genes: T537_RS0103740 or T537_RS0110350
   MetaNetX MNXR67415

13. undecaprenyl-diphosphatase, EC 3.6.1.27
   H2O + Undecaprenyl diphosphate → H+ + phosphate + Undecaprenyl phosphate  (cytoplasm)
   MetaNetX MNXR55989

14. Teichoic acid glucose substituted export
   Peptidoglycan polymer (n-1 subunits) + Prenol-45n teichoic acid-glucose substituted ⇌ glycerol teichoic acid (n=45), linked, glucose substituted + Undecaprenyl phosphate  (cytoplasm)
   Genes: unknown gene and (T537_RS0105155 or T537_RS0110970)
   MetaNetX MNXR28653

15. Teichoic acid unsubstituted export
   Peptidoglycan polymer (n-1 subunits) + Prenol-45n teichoic acid ⇌ glycerol teichoic acid (n=45), linked, unsubstituted + Undecaprenyl phosphate  (cytoplasm)
   Genes: unknown gene and (T537_RS0105155 or T537_RS0110970)
   MetaNetX MNXR28652

16. Polyglycerol-phosphate alpha-glucosyltransferase
   Prenol-45n teichoic acid + 45 UDPglucose ⇌ 45 H+ + Prenol-45n teichoic acid-glucose substituted + 45 UDP  (cytoplasm)
   MetaNetX MNXR80491

17. glucosamine-1-phosphate N-acetyltransferase, EC 2.3.1.157
   Acetyl-CoA + D-Glucosamine 1-phosphate → N-Acetyl-D-glucosamine 1-phosphate + CoA + H+  (cytoplasm)
   Genes: T537_RS0100655 and unknown gene
   MetaNetX MNXR2417

18. glutamine synthetase (uaaAgld), EC 6.3.1.2
   ATP + Ammonium + Undecaprenyl-diphospho-N-acetylmuramoyl-(N-acetylglucosamine)-L-alanyl-D-glutamyl-L-lysyl-D-alanyl-D-alanine → ADP + H+ + phosphate + Undecaprenyl-diphospho-N-acetylmuramoyl-(N-acetylglucosamine)-L-alanyl-D-glutaminyl-L-lysyl-D-alanyl-D-alanine  (cytoplasm)
   Genes: T537_RS0108285
   MetaNetX MNXR83019

19. Hexadecanoyl(palmitoyl)-glycerol-3-phosphate O-acyltransferase
   Glycerol 3-phosphate + fa6coa,Iso-C16:0 CoA Isohexadecanoyl-CoA ⇌ 1-hexadecanoyl-sn-glycerol 3-phosphate + CoA  (cytoplasm)
   Genes: T537_RS0101600 and T537_RS0101470
   MetaNetX MNXR80496

20. isoheptadecanoyl-UDP-glucosyltransferase (monoglucosyl)
   1,2-Diisoheptadecanoyl-sn-glycerol + UDPglucose ⇌ H+ + Monoglucosyl-1,2 diisoheptadecanoylglycerol + UDP  (cytoplasm)
   MetaNetX MNXR80528

21. isoheptadecanoyl-UDP-glucosyltransferase (diglucosyl)
   Monoglucosyl-1,2 diisoheptadecanoylglycerol + UDPglucose ⇌ Diglucosyl-1,2 diisoheptadecanoylglycerol + H+ + UDP  (cytoplasm)
   MetaNetX MNXR80519

22. isoheptadecanoyl-lipoteichoic acid synthesis (n=24), linked, unsubstituted, EC 2.7.8.12
   24 CDPglycerol + Diglucosyl-1,2 diisoheptadecanoylglycerol ⇌ 24 CMP + 24 H+ + Isoheptadecanoyllipoteichoic acid (n=24), linked, unsubstituted  (cytoplasm)
   MetaNetX MNXR28749

23. Isoheptadecanoyl-lipoteichoic acid synthesis n=24 linked glucose substituted
   Isoheptadecanoyllipoteichoic acid (n=24), linked, unsubstituted + 24 UDPglucose ⇌ 24 H+ + Isoheptadecanoyllipoteichoic acid (n=24), linked, glucose substituted + 24 UDP  (cytoplasm)
   MetaNetX MNXR80537

24. Isoheptadecanoyl-lipoteichoic acid synthesis n=24 unlinked D-alanine substituted
   24 D-alanine + 24 ATP + Isoheptadecanoyllipoteichoic acid (n=24), linked, unsubstituted → 24 AMP + 24 H2O + Isoheptadecanoyllipoteichoic acid (n=24), linked, D-alanine substituted + 24 Diphosphate  (cytoplasm)
   MetaNetX MNXR28776

25. isoheptadecanoyl-lipoteichoic acid synthesis (n=24), linked, N-acetylglucosamine substituted, EC 2.7.8.-
   Isoheptadecanoyllipoteichoic acid (n=24), linked, unsubstituted + 24 UDP-N-acetyl-alpha-D-glucosamine(2-) ⇌ 24 H+ + Isoheptadecanoyllipoteichoic acid (n=24), linked, N-acetyl-D-glucosamine + 24 UDP  (cytoplasm)
   MetaNetX MNXR67457

26. phosphoglucosamine mutase, EC 5.4.2.10
   D-Glucosamine 1-phosphate ⇌ D-Glucosamine 6-phosphate  (cytoplasm)
   Genes: T537_RS0103400 or T537_RS0110425
   MetaNetX MNXR4183

27. Stearoyl-glycerol-3-phosphate O-acyltransferase
   Glycerol 3-phosphate + Stearoyl-CoA (n-C18:0CoA) → 1-octadecanoyl-sn-glycerol 3-phosphate + CoA  (cytoplasm)
   Genes: T537_RS0101470 and T537_RS0101600
   MetaNetX MNXR92341

28. Stearoyl-UDP-glucosyltransferase monoglucosyl
   1,2-Diacyl-sn-glycerol (dioctadecanoyl, n-C18:0) + UDPglucose → H+ + Monoglucosyl-1,2 distearoylglycerol + UDP  (cytoplasm)
   MetaNetX MNXR94335

29. Stearoyl-UDP-glucosyltransferase diglucosyl
   Monoglucosyl-1,2 distearoylglycerol + UDPglucose → Diglucosyl-1,2 distearoylglycerol + H+ + UDP  (cytoplasm)
   MetaNetX MNXR80518

30. stearoyl-lipoteichoic acid synthesis (n=24), linked, unsubstituted, EC 2.7.8.12
   24 CDPglycerol + Diglucosyl-1,2 distearoylglycerol ⇌ 24 CMP + 24 H+ + Stearoyllipoteichoic acid (n=24), linked, unsubstituted  (cytoplasm)
   MetaNetX MNXR28748

31. Stearoyl-lipoteichoic acsd synthesis n=24 linked glucose substituted
   Stearoyllipoteichoic acid (n=24), linked, unsubstituted + 24 UDPglucose ⇌ 24 H+ + Stearoyllipoteichoic acid (n=24), linked, glucose substituted + 24 UDP  (cytoplasm)
   MetaNetX MNXR80536

32. Stearoyl-lipoteichoic acid synthesis n=24 unlinked D-alanine substituted
   24 D-alanine + 24 ATP + Stearoyllipoteichoic acid (n=24), linked, unsubstituted → 24 AMP + 24 H2O + 24 Diphosphate + Stearoyllipoteichoic acid (n=24), linked, D-alanine substituted  (cytoplasm)
   MetaNetX MNXR28775

33. stearoyl-lipoteichoic acid synthesis (n=24), linked, N-acetylglucosamine substituted, EC 2.7.8.-
   Stearoyllipoteichoic acid (n=24), linked, unsubstituted + 24 UDP-N-acetyl-alpha-D-glucosamine(2-) ⇌ 24 H+ + Stearoyllipoteichoic acid (n=24), linked, N-acetyl-D-glucosamine + 24 UDP  (cytoplasm)
   MetaNetX MNXR67456

34. Tetradecanoyl-CoA(myristoyl)-glycerol-3-phosphate O-acyltransferase
   Glycerol 3-phosphate + Tetradecanoyl-CoA (n-C14:0CoA) ⇌ 1-tetradecanoyl-sn-glycerol 3-phosphate + CoA  (cytoplasm)
   Genes: T537_RS0101470 and T537_RS0101600
   MetaNetX MNXR28660

35. DTDP-4-Dehydrorhamnose 3, 5-Epimerase, EC 5.1.3.13
   dTDP-4-dehydro-6-deoxy-alpha-D-glucose(2-) → dTDP-4-dehydro-6-deoxy-L-mannose(2-)  (cytoplasm)
   Genes: T537_RS0105250
   MetaNetX MNXR74752

36. anteisoheptadecanoyl-lipoteichoic acid synthesis (n=24), linked, unsubstituted, EC 2.7.8.12
   24 CDPglycerol + Diglucosyl-1,2 dianteisoheptadecanoylglycerol ⇌ Anteisoheptadecanoyllipoteichoic acid (n=24), linked, unsubstituted + 24 CMP + 24 H+  (cytoplasm)
   MetaNetX MNXR28750

37. Anteisoheptadecanoyl-lipoteichoic acid synthesis n=24 linked glucose substituted
   Anteisoheptadecanoyllipoteichoic acid (n=24), linked, unsubstituted + 24 UDPglucose ⇌ Anteisoheptadecanoyllipoteichoic acid (n=24), linked, glucose substituted + 24 H+ + 24 UDP  (cytoplasm)
   MetaNetX MNXR80538

38. Anteisoheptadecanoyl-lipoteichoic acid synthesis n=24 unlinked D-alanine substituted
   Anteisoheptadecanoyllipoteichoic acid (n=24), linked, unsubstituted + 24 D-alanine + 24 ATP → Anteisoheptadecanoyllipoteichoic acid (n=24), linked, D-alanine substituted + 24 AMP + 24 H2O + 24 Diphosphate  (cytoplasm)
   MetaNetX MNXR28777

39. anteisoheptadecanoyl-lipoteichoic acid synthesis (n=24), linked, N-acetylglucosamine substituted, EC 2.7.8.-
   Anteisoheptadecanoyllipoteichoic acid (n=24), linked, unsubstituted + 24 UDP-N-acetyl-alpha-D-glucosamine(2-) ⇌ Anteisoheptadecanoyllipoteichoic acid (n=24), linked, N-acetyl-D-glucosamine + 24 H+ + 24 UDP  (cytoplasm)
   MetaNetX MNXR67458

40. UDP-N-acetylenolpyruvoylglucosamine reductase, EC 1.1.1.158
   H+ + NADPH + UDP-N-acetyl-3-O-(1-carboxyvinyl)-D-glucosamine → NADP+ + UDP-N-acetylmuramate  (cytoplasm)
   Genes: T537_RS0104165
   MetaNetX MNXR55988

41. UDP-N-acetylmuramoyl-L-alanine synthetase, EC 6.3.2.8
   L-alanine + ATP + UDP-N-acetylmuramate → ADP + H+ + phosphate + UDP-N-acetylmuramoyl-L-alanine  (cytoplasm)
   Genes: T537_RS0103720
   MetaNetX MNXR55986

42. UDP-N-acetylmuramoyl-L-alanyl-D-glutamate synthetase, EC 6.3.2.9
   ATP + D-Glutamate + UDP-N-acetylmuramoyl-L-alanine → ADP + H+ + phosphate + UDP-N-acetylmuramoyl-L-alanyl-D-glutamate  (cytoplasm)
   Genes: T537_RS0105575
   MetaNetX MNXR5205

43. UDP-N-acetylmuramoyl-L-alanyl-D-glutamyl-meso-2,6-diaminopimelate synthetase, EC 6.3.2.13
   meso-2,6-Diaminoheptanedioate + ATP + UDP-N-acetylmuramoyl-L-alanyl-D-glutamate → ADP + H+ + phosphate + UDP-N-acetylmuramoyl-L-alanyl-D-gamma-glutamyl-meso-2,6-diaminopimelate  (cytoplasm)
   Genes: T537_RS0105495
   MetaNetX MNXR5186

44. UDP-N-acetylmuramoyl-L-alanyl-D-glutamyl-meso-2,6-diaminopimeloyl-D-alanyl-D-alanine synthetase, EC 6.3.2.15
   D-Alanyl-D-alanine + ATP + UDP-N-acetylmuramoyl-L-alanyl-D-gamma-glutamyl-meso-2,6-diaminopimelate → ADP + H+ + phosphate + UDP-N-acetylmuramoyl-L-alanyl-D-glutamyl-meso-2,6-diaminopimeloyl-D-alanyl-D-alanine  (cytoplasm)
   MetaNetX MNXR5251

45. Undecaprenyl diphosphate synthase, EC 2.5.1.31
   Farnesyl diphosphate + 8 Isopentenyl diphosphate → 8 Diphosphate + Undecaprenyl diphosphate  (cytoplasm)
   Genes: T537_RS0106125
   MetaNetX MNXR55990

Genes: T537_RS0100655, T537_RS0108285, T537_RS0101600, T537_RS0101470, T537_RS0104475, T537_RS0103740, T537_RS0110350, T537_RS0103400, T537_RS0110425, T537_RS0105250, T537_RS0110970, T537_RS0105155, T537_RS0105495, T537_RS0105435, T537_RS0105575, T537_RS0103720, T537_RS0104165, T537_RS0106125

Subsystem: Cell wall biosynthesis